target_model_Cluster14_nrps (kaist-sbml/gem): Arginine and Proline Metabolism
Organism: an organism or community that the file does not name
35 reactions and 62 genes.

reaction | equation | compartment | EC | gene rule | PMID
L-4-hydroxyglutamate semialdehyde dehydrogenase | L-4-Hydroxyglutamate semialdehyde + H2O + NAD+ → L-erythro-4-Hydroxyglutamate + 2 H+ + NADH | cytoplasm | 1.2.1, 1.2.1.88 | XNR_RS06495 or XNR_RS01790 | -
L-erythro-4-Hydroxyglutamate:2-oxoglutarate aminotransferase | L-erythro-4-Hydroxyglutamate + 2-Oxoglutarate → 4-Hydroxy-2-oxoglutarate + L-Glutamate | cytoplasm | 2.6.1.23 | XNR_RS15825 or XNR_RS12465 or XNR_RS18340 or XNR_RS20115 | -
2-dehydro-3-deoxy-phosphogluconate aldolase | 4-Hydroxy-2-oxoglutarate ⇌ Pyruvate + Glyoxylate | cytoplasm | 4.1.3.16, 4.1.3.42 | SCO0852 or XNR_RS22710 or SCO3495 | -
N-acetylglutamate synthase | Acetyl-CoA + L-Glutamate → H+ + CoA + N-Acetyl-L-glutamate | cytoplasm | 2.3.1.1 | XNR_RS26100 | -
acetylglutamate kinase | ATP + N-Acetyl-L-glutamate → N-Acetyl-L-glutamyl 5-phosphate + ADP | cytoplasm | 2.7.2.8 | XNR_RS26105 | -
N-acetyl-g-glutamyl-phosphate reductase | N-Acetyl-L-glutamate 5-semialdehyde + Phosphate + NADP+ ⇌ N-Acetyl-L-glutamyl 5-phosphate + H+ + NADPH | cytoplasm | 1.2.1.38 | XNR_RS26095 | -
ornithine transacetylase | N2-Acetyl-L-ornithine + L-Glutamate ⇌ N-Acetyl-L-glutamate + Ornithine | cytoplasm | 2.3.1.35 | XNR_RS26100 | -
ornithine carbamoyltransferase (irreversible) | Ornithine + Carbamoyl phosphate → H+ + Phosphate + L-Citrulline | cytoplasm | - | XNR_RS04025 | -
argininosuccinate synthase | L-Aspartate + L-Citrulline + ATP → AMP + H+ + N(omega)-(L-Arginino)succinate + Diphosphate | cytoplasm | 6.3.4.5 | XNR_RS07510 | -
argininosuccinate lyase | N(omega)-(L-Arginino)succinate ⇌ Fumarate + L-Arginine | cytoplasm | 4.3.2.1 | XNR_RS26150 | -
Arginine Deiminase | L-Arginine + H2O → Ammonium + L-Citrulline | cytoplasm | - | XNR_RS03950 or XNR_RS04030 | -
Ornithine Decarboxylase | Ornithine + H+ → CO2 + Putrescine | cytoplasm | 4.1.1.17 | SCO6035 | -
Putrescine Transaminase | 2-Oxoglutarate + Putrescine → L-Glutamate + 4-Aminobutanal | cytoplasm | 2.6.1.29, 2.6.1.82 | XNR_RS12475 or XNR_RS05280 or XNR_RS01295 or XNR_RS13715 or XNR_RS19335 or XNR_RS05805 or XNR_RS24570 or XNR_RS05895 or XNR_RS26110 | -
Aminobutyraldehyde dehydrogenase | NAD+ + 4-Aminobutanal + H2O → 2 H+ + NADH + 4-Aminobutanoate | cytoplasm | 1.2.1.-, 1.2.1.19, 1.2.1.3 | XNR_RS19230 or XNR_RS05885 or XNR_RS07370 or XNR_RS05850 or XNR_RS01790 or XNR_RS16955 or XNR_RS25875 or XNR_RS19845 or XNR_RS23090 or XNR_RS00745 or XNR_RS18910 or XNR_RS20990 or XNR_RS01500 or XNR_RS05790 | -
4-aminobutyrate transaminase | 2-Oxoglutarate + 4-Aminobutanoate → Succinic semialdehyde + L-Glutamate | cytoplasm | 2.6.1.19 | XNR_RS12475 or XNR_RS05280 or XNR_RS01295 or XNR_RS13715 or XNR_RS19335 or XNR_RS05805 or XNR_RS05895 or XNR_RS26110 | -
acetylornithine transaminase | 2-Oxoglutarate + N2-Acetyl-L-ornithine ⇌ N-Acetyl-L-glutamate 5-semialdehyde + L-Glutamate | cytoplasm | 2.6.1.11 | XNR_RS05280 or XNR_RS01295 or XNR_RS19335 or XNR_RS05805 or XNR_RS24570 or XNR_RS17625 or XNR_RS05895 or XNR_RS26110 | -
glutamate 5-kinase | ATP + L-Glutamate → L-Glutamate 5-phosphate + ADP | cytoplasm | 2.7.2.11 | XNR_RS21545 | -
glutamate-5-semialdehyde dehydrogenase | H+ + L-Glutamate 5-phosphate + NADPH → Phosphate + NADP+ + L-Glutamate 5-semialdehyde | cytoplasm | 1.2.1.41 | XNR_RS21555 | -
L-glutamate 5-semialdehyde dehydratase (spontaneous) | L-Glutamate 5-semialdehyde → 1-Pyrroline-5-carboxylate + H+ + H2O | cytoplasm | - | none (spontaneous) | -
1-pyrroline-5-carboxylate dehydrogenase | 1-Pyrroline-5-carboxylate + NAD+ + 2 H2O → H+ + L-Glutamate + NADH | cytoplasm | 1.2.1.88, 1.5.1.12 | XNR_RS06495 or XNR_RS01790 | -
pyrroline-5-carboxylate reductase | 1-Pyrroline-5-carboxylate + 2 H+ + NADPH → L-Proline + NADP+ | cytoplasm | 1.5.1.2 | XNR_RS09255 or XNR_RS17415 | -
L-Glutamate 5-semialdehyde:NAD+ oxidoreductase | NAD+ + L-Glutamate 5-semialdehyde + H2O → 2 H+ + NADH + L-Glutamate | cytoplasm | 1.2.1.88, 1.5.1.12 | XNR_RS06495 or XNR_RS01790 | -
succinate-semialdehyde dehydrogenase (NADP) | Succinic semialdehyde + NADP+ + H2O → Succinate + 2 H+ + NADPH | cytoplasm | 1.2.1.16, 1.2.1.79 | XNR_RS19230 or XNR_RS05885 or XNR_RS07370 or XNR_RS05850 or XNR_RS01790 or XNR_RS16955 or XNR_RS25875 or XNR_RS19845 or XNR_RS23090 or XNR_RS00745 or XNR_RS18910 or XNR_RS20990 or XNR_RS01500 or XNR_RS05790 or XNR_RS19230 or XNR_RS05885 or XNR_RS07370 or XNR_RS05850 or XNR_RS01790 or XNR_RS16955 or XNR_RS25875 or XNR_RS19845 or XNR_RS23090 or XNR_RS00745 or XNR_RS18910 or XNR_RS20990 or XNR_RS01500 or XNR_RS05790 | -
ornithine transaminase | 2-Oxoglutarate + Ornithine → L-Glutamate + L-Glutamate 5-semialdehyde | cytoplasm | 2.6.1.13 | XNR_RS12475 or XNR_RS05280 or XNR_RS01295 or XNR_RS13715 or XNR_RS19335 or XNR_RS05805 or XNR_RS24570 or XNR_RS05895 or XNR_RS26110 | -
adenosylmethionine decarboxylase | S-Adenosyl-L-methionine + H+ → S-Adenosylmethioninamine + CO2 | cytoplasm | 4.1.1.50 | - | -
aminopropylcadaverine synthase | S-Adenosylmethioninamine + 1,5-Diaminopentane → 5-Methylthioadenosine + H+ + N-3-aminopropyl-1,5-diaminopentane | cytoplasm | 2.5.1, 2.5.1.16 | XNR_RS15840 | -
methylthioadenosine nucleosidase | H2O + 5-Methylthioadenosine → 5-Methylthio-D-ribose + Adenine | cytoplasm | 3.2.2.16, 3.2.2.9 | SCO5431 | -
agmatine deiminase | Agmatine + H2O → N-Carbamoylputrescine + Ammonium | cytoplasm | - | XNR_RS06450 | -
N-carbamoylputrescine amidase | 2 H+ + N-Carbamoylputrescine + H2O → Ammonium + Putrescine + CO2 | cytoplasm | - | XNR_RS02410 | -
agmatinase | Agmatine + H2O → Urea + Putrescine | cytoplasm | 3.5.3.11 | XNR_RS20905 | -
urease | Urea + 2 H+ + H2O → 2 Ammonium + CO2 | cytoplasm | 3.5.1.5 | (XNR_RS27630 and XNR_RS06455 and XNR_RS22075 and XNR_RS27625 and XNR_RS27620 and XNR_RS22085) or (XNR_RS06460 and XNR_RS27630 and XNR_RS06455 and XNR_RS22075) | -
aminopeptidase (pro-gly) | L-Prolinylglycine + H2O → L-Proline + Glycine | cytoplasm | - | XNR_RS21305 or XNR_RS24085 or XNR_RS21330 or XNR_RS21305 or XNR_RS24085 or XNR_RS21330 | -
carbamoyl-phosphate synthase (glutamine-hydrolysing) | 2 ATP + L-Glutamine + H2O + Bicarbonate → 2 H+ + Phosphate + Carbamoyl phosphate + 2 ADP + L-Glutamate | cytoplasm | 6.3.5.5 | XNR_RS26610 and XNR_RS26605 | -
L-hydroxyproline reductase (NADP) | 2 H+ + NADPH + L-1-Pyrroline-3-hydroxy-5-carboxylate → trans-4-Hydroxy-L-proline + NADP+ | cytoplasm | 1.5.1.12, 1.5.1.2 | XNR_RS09255 or XNR_RS17415 | -
L-1-pyrroline-3-hydroxy-5-carboxylate dehydrogenase | NAD+ + L-1-Pyrroline-3-hydroxy-5-carboxylate + 2 H2O → H+ + NADH + L-erythro-4-Hydroxyglutamate | cytoplasm | 1.2.1.88, 1.5.1, 1.5.1.12 | XNR_RS06495 or XNR_RS01790 | -